Sulfur metabolism in Listeria monocytogenes SLCC2479
Subsystem of Path2Models BMID000000142159, a genome-scale metabolic model of Listeria monocytogenes SLCC2479. It holds 2 reactions and 2 genes.
The model assigns no subsystems; reactions are grouped by the KEGG pathway of their KEGG reaction, so a group may be only a fragment of its pathway. Arrows are two-way because the pipeline did not curate directions.

- acetate + L-cysteine zwitterion <=> O-acetyl-L-serine zwitterion + hydrogen sulfide in the intracellular. O3-acetyl-L-serine:hydrogen-sulfide 2-amino-2-carboxyethyltransferase (EC 2.5.1.47, 2.5.1.49, 2.5.1.65, 4.2.99.8), encoded by LMOSLCC2479_0223.
- CoA + O-acetyl-L-serine zwitterion <=> acetyl-CoA(4-) + L-serine in the intracellular. acetyl-CoA:L-serine O-acetyltransferase (EC 2.3.1.30), encoded by LMOSLCC2479_0239.